Pentose phosphate pathway in an organism or community that the file does not name
Subsystem of bin28.mdl (vicru93/Community-scale-metabolic-modelling-in-AD), a genome-scale metabolic model of an organism or community that the file does not name. It holds 8 reactions and 12 genes.
The model file names no subsystems; reactions are grouped by the subsystem or pathway that their identifiers have in BiGG, VMH, KEGG or MetaCyc, so a group may be only a fragment of its pathway.

- ATP + D-Ribose → ADP + H+ + ribose-5-phosphate in the cytosol. ATP:D-ribose 5-phosphotransferase (EC 2.7.1.15), encoded by bin28.fa_assembly.RAST.CDS.1095 and bin28.fa_assembly.RAST.CDS.1095_mRNA.
- ATP + ribose-5-phosphate ⇌ AMP + H+ + PRPP in the cytosol. ATP:D-ribose-5-phosphate diphosphotransferase (EC 2.7.6.1), encoded by bin28.fa_assembly.RAST.CDS.105_mRNA and bin28.fa_assembly.RAST.CDS.104 and bin28.fa_assembly.RAST.CDS.105 and bin28.fa_assembly.RAST.CDS.104_mRNA.
- Glyceraldehyde3-phosphate + Sedoheptulose7-phosphate ⇌ ribose-5-phosphate + D-Xylulose5-phosphate in the cytosol. Sedoheptulose-7-phosphate:D-glyceraldehyde-3-phosphate glycolaldehyde transferase (EC 2.2.1.1), encoded by bin28.fa_assembly.RAST.CDS.1878_mRNA and bin28.fa_assembly.RAST.CDS.1878.
- D-Ribulose5-phosphate ⇌ D-Xylulose5-phosphate in the cytosol. D-Ribulose-5-phosphate 3-epimerase (EC 5.1.3.1), encoded by bin28.fa_assembly.RAST.CDS.700_mRNA and bin28.fa_assembly.RAST.CDS.700.
- deoxyribose-5-phosphate ⇌ Acetaldehyde + Glyceraldehyde3-phosphate in the cytosol. 2-deoxy-D-ribose-5-phosphate acetaldehyde-lyase (D-glyceraldehyde-3-phosphate-forming) (EC 4.1.2.4), encoded by bin28.fa_assembly.RAST.CDS.1493 and bin28.fa_assembly.RAST.CDS.1493_mRNA.
- ADP + H+ + deoxyribose-5-phosphate ⇌ ATP + Thyminose in the cytosol. Deoxyribokinase (EC 2.7.1.15), encoded by bin28.fa_assembly.RAST.CDS.1095 and bin28.fa_assembly.RAST.CDS.1095_mRNA.
- D-Ribulose5-phosphate → ribose-5-phosphate in the cytosol. D-ribose-5-phosphate aldose-ketose-isomerase (EC 5.3.1.6), no gene assigned.
- deoxyribose-5-phosphate → deoxyribose-1-phosphate in the cytosol. 2-Deoxy-D-ribose 1-phosphate 1,5-phosphomutase (EC 5.4.2.7), no gene assigned.